One subsystem of lane122s000607_bin.3.o (franciscozorrilla/soil_auxo), a genome-scale metabolic model of an organism or community that the file does not name: 4 reactions and 2 genes.
The model file names no subsystems; reactions are grouped by the subsystem or pathway that their identifiers have in BiGG, VMH, KEGG or MetaCyc, so a group may be only a fragment of its pathway.

- H2O + Xylan (4 backbone units, 1 glcur side chain) <=> D-Glucuronate + Xylotetraose in the cytosol. Alpha-glucuronidase, de-branching xylan, no gene assigned.
- 3 H2O + Xylotetraose <=> 4 D-Xylose in the cytosol. Exo-xylosidase, encoded by k141_704563_flag_1_multi_2_0000_len_2525_4 or k141_74314_flag_1_multi_2_0000_len_2254_2.
- 2 H2O + Xylotriose <=> 3 D-Xylose in the cytosol. Exo-xylosidase, encoded by k141_704563_flag_1_multi_2_0000_len_2525_4 or k141_74314_flag_1_multi_2_0000_len_2254_2.
- H2O + Xylobiose <=> 2 D-Xylose in the cytosol. Exo-xylosidase, encoded by k141_704563_flag_1_multi_2_0000_len_2525_4 or k141_74314_flag_1_multi_2_0000_len_2254_2.

Genes: k141_704563_flag_1_multi_2_0000_len_2525_4, k141_74314_flag_1_multi_2_0000_len_2254_2

Subsystem: Xylan Metabolism